One subsystem of KBase model GCF_000747315.1, a genome-scale metabolic model of Corynebacterium ureicelerivorans: 3 reactions and 1 gene.
The model file names no subsystems; reactions are grouped by the subsystem or pathway that their identifiers have in BiGG, VMH, KEGG or MetaCyc, so a group may be only a fragment of its pathway.

1. Geranylgeranyl-diphosphate:geranylgeranyl-diphosphate geranylgeranyltransferase, EC 2.5.1.32, 2.5.1.99
   2 Geranylgeranyl diphosphate → PPi + H+ + Prephytoene diphosphate  (cytosol)
   Genes: CUREI_RS00085

2. prephytoene diphosphate:geranylgeranyl-diphosphate geranylgeranyltransferase, EC 2.5.1.32
   Prephytoene diphosphate → PPi + H+ + 15-cis-Phytoene  (cytosol)
   Genes: CUREI_RS00085

3. prephytoene diphosphate:geranylgeranyl-diphosphate geranylgeranyltransferase, EC 2.5.1.32
   Prephytoene diphosphate → PPi + H+ + Phytoene  (cytosol)
   Genes: CUREI_RS00085

Subsystem: Carotenoid biosynthesis